# Quorum sensing - Francisella orientalis LADL 07-285A
KEGG pathway fnl02024
Organism: Francisella orientalis LADL 07-285A (Prokaryotes > Bacteria > other Gammaproteobacteria > Francisella)
The steps and any description are KEGG's general ones. This genome's genes are matched to them by orthology.
Class: Cellular Processes > Cellular community - prokaryotes

## Interactions and regulation (reference wiring, genes placed by orthology)
* M973_09450 [qseC] activates M973_08535 [qseB] by phosphorylation.

## Genes
* M973_04310: RNA-binding protein Hfq [K03666]
* M973_00330: anthranilate synthase subunit II [K01658; EC 4.1.3.27]
* M973_05270: anthranilate synthase subunit II [K01658; EC 4.1.3.27]
* M973_05375: phospho-2-dehydro-3-deoxyheptonate aldolase [K01626; EC 2.5.1.54]
* M973_09450: ATPase [K07645; EC 2.7.13.3]
* M973_08535: regulator [K07666]
* M973_08870: amino acid transporter [K20265]
* M973_05410: amino acid:proton antiporter [K20265]
* M973_03380: amino acid transporter [K20265]
* M973_07335: acyl-CoA synthetase [K01897; EC 6.2.1.3]
* M973_08370: long-chain fatty acid--CoA ligase [K01897; EC 6.2.1.3]
* M973_00850: pyrimidine reductase [K11752; EC 3.5.4.26, 1.1.1.193]
* M973_07355: transporter [K18139]
* M973_00640: membrane protein [K03217]
* M973_09245: preprotein translocase subunit SecE [K03073]
* M973_09540: preprotein translocase subunit SecG [K03075]
* secY (M973_01630): preprotein translocase subunit SecY [K03076]
* M973_04210: preprotein translocase subunit YajC [K03210]
* secA (M973_03975): preprotein translocase subunit SecA [K03070; EC 7.4.2.8]
* M973_09345: cell division protein FtsY [K03110]
* M973_00895: preprotein translocase subunit SecB [K03071]
* M973_08780: preprotein translocase subunit SecB [K03071]
* M973_05380: signal recognition particle protein Srp54 [K03106; EC 3.6.5.4]
